Pathway: Oxidative phosphorylation - Brevundimonas sp. 'scallop'
KEGG pathway bres00190
Organism: Brevundimonas sp. 'scallop' (Prokaryotes > Bacteria > Alphaproteobacteria > Brevundimonas)
Derived from the reference map by orthology, which does not show that the pathway is active here.
Class: Metabolism > Energy metabolism

Reactions
Succinate + Quinone => Fumarate + Hydroquinone. Quinone + Succinate <=> Hydroquinone + Fumarate (R02164, EC 1.3.5.1). Catalysed by succinate dehydrogenase flavoprotein subunit: E4341_01965; succinate dehydrogenase iron-sulfur subunit: E4341_01960; succinate dehydrogenase cytochrome b subunit: sdhC (E4341_01975); succinate dehydrogenase membrane anchor subunit: sdhD (E4341_01970).
Ubiquinone + NADH + H+ => Ubiquinol + NAD+. Ubiquinone + NADH + H+ + 4 H+ <=> Ubiquinol + NAD+ + 4 H+ (R11945, EC 7.1.1.2). Catalysed by NADH-quinone oxidoreductase subunit A: E4341_08490; NADH-quinone oxidoreductase subunit B: E4341_08495; NADH-quinone oxidoreductase subunit C: E4341_08500; NADH-quinone oxidoreductase subunit D: E4341_08505; NADH-quinone oxidoreductase subunit E: nuoE (E4341_08510); NADH-quinone oxidoreductase subunit F: nuoF (E4341_08520); NADH-quinone oxidoreductase subunit G: E4341_08530; NADH-quinone oxidoreductase subunit H: nuoH (E4341_08535); NADH-quinone oxidoreductase subunit I: nuoI (E4341_08545); NADH-quinone oxidoreductase subunit J: E4341_08550; NADH-quinone oxidoreductase subunit K: nuoK (E4341_08555); NADH-quinone oxidoreductase subunit L: nuoL (E4341_08560); NADH-quinone oxidoreductase subunit M: E4341_08565; NADH-quinone oxidoreductase subunit N: nuoN (E4341_08570).

Other genes on the map
petA (E4341_11770): ubiquinol-cytochrome c reductase iron-sulfur subunit [K00411; EC 7.1.1.8]
E4341_11765: cytochrome b [K00412]
E4341_11760: cytochrome c1 [K00413]
E4341_14340: protoheme IX farnesyltransferase [K02257; EC 2.5.1.141]
cyoD (E4341_10110): cytochrome o ubiquinol oxidase subunit IV [K02300]
E4341_14320: cytochrome c oxidase subunit 3 [K02276; EC 7.1.1.9]
ctaD (E4341_14345): cytochrome c oxidase subunit I [K02274; EC 7.1.1.9]
E4341_12625: cytochrome ubiquinol oxidase subunit I [K15408; EC 7.1.1.9]
coxB (E4341_14350): cytochrome c oxidase subunit II [K02275; EC 7.1.1.9]
coxB (E4341_12630): cytochrome c oxidase subunit II [K02275; EC 7.1.1.9]
E4341_14335: cytochrome c oxidase assembly protein [K02258]
E4341_08975: heme A synthase [K02259; EC 1.17.99.9]
cyoC (E4341_10115): cytochrome o ubiquinol oxidase subunit III [K02299]
cyoB (E4341_10120): cytochrome o ubiquinol oxidase subunit I [K02298; EC 7.1.1.3]
cyoA (E4341_10125): ubiquinol oxidase subunit II [K02297; EC 7.1.1.3]
E4341_13815: cytochrome ubiquinol oxidase subunit I [K00425; EC 7.1.1.7]
E4341_12160: cytochrome bd-I ubiquinol oxidase subunit CydA [K00425; EC 7.1.1.7]
cydB (E4341_13820): cytochrome d ubiquinol oxidase subunit II [K00426; EC 7.1.1.7]
cydB (E4341_12155): cytochrome d ubiquinol oxidase subunit II [K00426; EC 7.1.1.7]
cydX (E4341_12150): cytochrome bd-I oxidase subunit CydX [K00424; EC 7.1.1.7]
E4341_00240: cytochrome c family protein [K08738]
E4341_07255: cytochrome c family protein [K08738]
E4341_02685: F0F1 ATP synthase subunit alpha [K02111; EC 7.1.2.2, 7.2.2.1]
atpD (E4341_02695): F0F1 ATP synthase subunit beta [K02112; EC 7.1.2.2, 7.2.2.1]
E4341_02690: F0F1 ATP synthase subunit gamma [K02115]
E4341_02680: F0F1 ATP synthase subunit delta [K02113]
E4341_02700: ATP synthase F1 subunit epsilon [K02114]
E4341_05630: F0F1 ATP synthase subunit A [K02108]
E4341_05640: hypothetical protein [K02109]
E4341_05645: F0F1 ATP synthase subunit B [K02109]
E4341_05635: F0F1 ATP synthase subunit C [K02110]
E4341_04070: inorganic diphosphatase [K01507; EC 3.6.1.1]
E4341_06825: RNA degradosome polyphosphate kinase [K00937; EC 2.7.4.1]
ppk2 (E4341_15150): polyphosphate kinase 2 [K22468; EC 2.7.4.34]

Modules complete in this genome
Cytochrome bd ubiquinol oxidase (M00153)
NADH:quinone oxidoreductase, prokaryotes (M00144)
Succinate dehydrogenase, prokaryotes (M00149)
Cytochrome bc1 complex respiratory unit (M00151)
Cytochrome c oxidase, prokaryotes (M00155)
Cytochrome o ubiquinol oxidase (M00417)
F-type ATPase, prokaryotes and chloroplasts (M00157)
